Pathway: Peroxisome - Bacillus sp. Man122
KEGG pathway bacm04146
Organism: Bacillus sp. Man122 (Prokaryotes > Bacteria > Bacilli > Bacillus)
Projected from a reference pathway through KEGG orthologs, so not all of it need apply to this organism.
Only part of this genome's gene assignments is listed here.
Class: Cellular Processes > Transport and catabolism

Genes:
  icd (MAK48_14915): isocitrate dehydrogenase [K00031; EC 1.1.1.42]
  ldeG (MAK48_10060): hydroxymethylglutaryl-CoA lyase [K01640; EC 4.1.3.4]
  lcfB (MAK48_05600): long-chain-fatty-acid---CoA ligase [K01897; EC 6.2.1.3]
  lcfA (MAK48_14625): long-chain-fatty-acid---CoA ligase [K01897; EC 6.2.1.3]
